One subsystem of 1349.244 (emmamglass/Bacterial_Pathogens_GENRE_Database), a genome-scale metabolic model of Streptococcus uberis: 21 reactions and 7 genes.
The model file names no subsystems; reactions are grouped by the subsystem or pathway that their identifiers have in BiGG, VMH, KEGG or MetaCyc, so a group may be only a fragment of its pathway.
Identifiers like sik:K710_0703 are KEGG genes, often of other species, which seem to stand in for this genome's matching genes.

- 3-Oxopalmitoyl-CoA + NADH + H+ <=> (S)-3-Hydroxyhexadecanoyl-CoA + NAD in the cytosol. 3-Hydroxyacyl-Coa Dehydrogenase (C16:0) (EC 1.1.1.211, 1.1.1.35), encoded by sik:K710_0703 or sagr:SAIL_17270.
- (S)-3-Hydroxyhexadecanoyl-CoA <=> (2E)-Hexadecenoyl-CoA + H2O in the cytosol. Enoyl-Coa Hydratase (C16:0) (EC 4.2.1.17, 4.2.1.74), encoded by dex:HWD60_13890.
- 3-Oxodecanoyl-CoA + NADH + H+ <=> (S)-Hydroxydecanoyl-CoA + NAD in the cytosol. 3-Hydroxyacyl-Coa Dehydrogenase (C10:0) (EC 1.1.1.211, 1.1.1.35), encoded by sik:K710_0703 or sagr:SAIL_17270.
- (S)-Hydroxydecanoyl-CoA <=> (2E)-Decenoyl-CoA + H2O in the cytosol. Enoyl-Coa Hydratase (C10:0) (EC 4.2.1.17, 4.2.1.74), encoded by dex:HWD60_13890.
- 3-Oxododecanoyl-CoA + NADH + H+ <=> (S)-3-Hydroxydodecanoyl-CoA + NAD in the cytosol. 3-Hydroxyacyl-Coa Dehydrogenase (C12:0) (EC 1.1.1.211, 1.1.1.35), encoded by sik:K710_0703 or sagr:SAIL_17270.
- (S)-3-Hydroxydodecanoyl-CoA <=> (2E)-Dodecenoyl-CoA + H2O in the cytosol. Enoyl-Coa Hydratase (C12:0) (EC 4.2.1.17, 4.2.1.74), encoded by dex:HWD60_13890.
- 3-Oxotetradecanoyl-CoA + NADH + H+ <=> (S)-3-Hydroxytetradecanoyl-CoA + NAD in the cytosol. 3-Hydroxyacyl-Coa Dehydrogenase (C14:0) (EC 1.1.1.211, 1.1.1.35), encoded by sik:K710_0703 or sagr:SAIL_17270.
- (S)-3-Hydroxytetradecanoyl-CoA <=> (2E)-Tetradecenoyl-CoA + H2O in the cytosol. Enoyl-Coa Hydratase (C14:0) (EC 4.2.1.17, 4.2.1.74), encoded by dex:HWD60_13890.
- CoA + 3-Oxododecanoyl-CoA <=> Decanoyl-CoA + Acetyl-CoA in the cytosol. 3-ketoacyl-CoA thiolase (EC 2.3.1.16), encoded by sik:K710_0704.
- Acetyl-CoA + Butyryl-CoA <=> CoA + 3-Oxohexanoyl-CoA in the cytosol. Acetyl-Coa C-Acyltransferase, Putative / 3-Ketoacyl-Coa Thiolase, Putative (EC 2.3.1.16, 2.3.1.9), encoded by sik:K710_0704 or sub:SUB1394 or sub:SUB1804.
- 3-Oxohexanoyl-CoA + NADH + H+ <=> (S)-Hydroxyhexanoyl-CoA + NAD in the cytosol. 3-Hydroxyacyl-Coa Dehydrogenase (C6:0) (EC 1.1.1.211, 1.1.1.35), encoded by sik:K710_0703 or sagr:SAIL_17270.
- (S)-Hydroxyhexanoyl-CoA <=> (2E)-Hexenoyl-CoA + H2O in the cytosol. Enoyl-Coa Hydratase (C6:0) (EC 4.2.1.-, 4.2.1.17, 4.2.1.74), encoded by dex:HWD60_13890.
- CoA + 3-Oxopalmitoyl-CoA <=> Myristoyl-CoA + Acetyl-CoA in the cytosol. 3-ketoacyl-CoA thiolase (EC 2.3.1.155, 2.3.1.16), encoded by sik:K710_0704.
- Hexanoyl-CoA + Acetyl-CoA <=> CoA + 3-Oxooctanoyl-CoA in the cytosol. Acetyl-Coa C-Acyltransferase, Putative / 3-Ketoacyl-Coa Thiolase, Putative (EC 2.3.1.16), encoded by sik:K710_0704.
- 3-Oxooctanoyl-CoA + NADH + H+ <=> (S)-Hydroxyoctanoyl-CoA + NAD in the cytosol. 3-Hydroxyacyl-Coa Dehydrogenase (C8:0) (EC 1.1.1.211, 1.1.1.35), encoded by sik:K710_0703 or sagr:SAIL_17270.
- (S)-Hydroxyoctanoyl-CoA <=> (2E)-Octenoyl-CoA + H2O in the cytosol. Enoyl-Coa Hydratase (C8:0) (EC 4.2.1.17, 4.2.1.74), encoded by dex:HWD60_13890.
- CoA + 3-Oxotetradecanoyl-CoA <=> Lauroyl-CoA + Acetyl-CoA in the cytosol. 3-ketoacyl-CoA thiolase (EC 2.3.1.16), encoded by sik:K710_0704.
- CoA + 3-Oxodecanoyl-CoA <=> Octanoyl-CoA + Acetyl-CoA in the cytosol. 3-ketoacyl-CoA thiolase (EC 2.3.1.16), encoded by sik:K710_0704.
- (S)-3-Hydroxyacyl-CoA <=> trans-2-Enoyl-CoA + H2O in the cytosol. (3S)-3-Hydroxyacyl-CoA hydro-lyase (EC 4.2.1.-, 4.2.1.134, 4.2.1.17), encoded by dex:HWD60_13890.
- H2O + Palmitoyl-CoA => CoA + H+ + Palmitate in the cytosol. Palmitoyl-Coa Deacylase (EC 3.1.2.2, 3.1.2.22), encoded by arp:NIES39_D05890.
- (S)-3-Hydroxyacyl-CoA + NAD <=> 3-Oxoacyl-CoA + NADH + H+ in the cytosol. (3S)-3-Hydroxyacyl-CoA:NAD+ oxidoreductase (EC 1.1.1.-, 1.1.1.211, 1.1.1.35), encoded by sagr:SAIL_17270.

Genes: sik:K710_0703, sagr:SAIL_17270, sik:K710_0704, sub:SUB1394, sub:SUB1804, dex:HWD60_13890, arp:NIES39_D05890

Subsystem: Fatty acid elongation